Cardiolipin Biosynthesis CL(22:5(4Z,7Z,10Z,13Z,16Z)/16:1(9Z)/16:1(9Z)/22:5(4Z,7Z,10Z,13Z,16Z)) (SMP0316833)

Organism: Mus musculus
Category: Metabolite Pathway / Metabolic

Summary
Cardiolipin (CL) is an important component of the inner mitochondrial membrane where it constitutes about 20% of the total lipid composition. It is essential for the optimal function of numerous enzymes that are involved in mitochondrial energy metabolism (Wikipedia). Cardiolipin biosynthesis occurs mainly in the mitochondria, but there also exists an alternative synthesis route for CDP-diacylglycerol that takes place in the endoplasmic reticulum. This second route may supplement this pathway. All membrane-localized enzymes are coloured dark green in the image. First, dihydroxyacetone phosphate (or glycerone phosphate) from glycolysis is used by the cytosolic enzyme glycerol-3-phosphate dehydrogenase [NAD(+)] to synthesize sn-glycerol 3-phosphate. Second, the mitochondrial outer membrane enzyme glycerol-3-phosphate acyltransferase esterifies an acyl-group to the sn-1 position of sn-glycerol 3-phosphate to form 1-acyl-sn-glycerol 3-phosphate (lysophosphatidic acid or LPA). Third, the enzyme 1-acyl-sn-glycerol-3-phosphate acyltransferase converts LPA into phosphatidic acid (PA or 1,2-diacyl-sn-glycerol 3-phosphate) by esterifying an acyl-group to the sn-2 position of the glycerol backbone. PA is then transferred to the inner mitochondrial membrane to continue cardiolipin synthesis. Fourth, magnesium-dependent phosphatidate cytidylyltransferase catalyzes the conversion of PA into CDP-diacylglycerol. Fifth, CDP-diacylglycerol--glycerol-3-phosphate 3-phosphatidyltransferase synthesizes phosphatidylglycerophosphate (PGP). Sixth, phosphatidylglycerophosphatase and protein-tyrosine phosphatase dephosphorylates PGP to form phosphatidylglycerol (PG). Last, cardiolipin synthase catalyzes the synthesis of cardiolipin by transferring a phosphatidyl group from a second CDP-diacylglycerol to PG. It requires a divalent metal cation cofactor.

References
PMID 3027100, PMID 3755721, PMID 3015943, PMID 1721057, PMID 16682971, PMID 16141072